One subsystem of SRR9206042.asm1 (Gibbons-Lab/2021_microbiome_course_data), a genome-scale metabolic model of an organism or community that the file does not name: 50 reactions and 35 genes.
The model file names no subsystems; reactions are grouped by the subsystem or pathway that their identifiers have in BiGG, VMH, KEGG or MetaCyc, so a group may be only a fragment of its pathway.

reaction | equation | compartment | EC | gene rule | PMID
Calcium / sodium antiporter (1:1) | Calcium [cytosol] + Sodium [periplasm] <=> Calcium [periplasm] + Sodium [cytosol] | several | - | k141_8_165 | -
Iron (II) transport via ABC system (periplasm) | ATP [cytosol] + Fe2+ [periplasm] + H2O [cytosol] => ADP [cytosol] + Fe2+ [cytosol] + H+ [cytosol] + Phosphate [cytosol] | several | - | k141_37_44 or (k141_44_354 and k141_57_142) | -
Ferroxidase | 4 Fe2+ + 4 H+ + O2 => 4 Iron (Fe3+) + 2 H2O | cytosol | 1.16.3.1 | k141_44_119 | -
Iron (II) transport in via proton symport (periplasm) | Fe2+ [periplasm] + H+ [periplasm] => Fe2+ [cytosol] + H+ [cytosol] | several | - | k141_39_2 | -
Iron (+2) transport in via permease (no H+) | Fe2+ [periplasm] => Fe2+ [cytosol] | several | - | k141_8_166 | -
Iron transport from ferric-dicitrate via ABC system (periplasm) | ATP [cytosol] + Fe(III)dicitrate [periplasm] + H2O [cytosol] => ADP [cytosol] + 2 Citrate [cytosol] + Iron (Fe3+) [cytosol] + H+ [cytosol] + Phosphate [cytosol] | several | - | k141_64_56 or (k141_44_354 and k141_44_355) | -
Fe-enterobactin transport via ABC system (periplasm) | ATP [cytosol] + Fe-enterobactin [periplasm] + H2O [cytosol] => ADP [cytosol] + Fe-enterobactin [cytosol] + H+ [cytosol] + Phosphate [cytosol] | several | 3.6.3.34 | k141_44_354 and k141_44_355 | -
Fe-enterobactin reduction (Fe(III)-unloading) | 2 Fe-enterobactin + Reduced FMN => 2 Enterochelin + 2 Fe2+ + FMN C17H19N4O9P + 2 H+ | cytosol | - | - | -
Enterochelin transport (secretion periplasm) | Enterochelin [periplasm] + H+ [periplasm] => Enterochelin [extracellular space] + H+ [cytosol] | several | - | - | -
Ferroxidase | 4 Fe2+ + 4 H+ + O2 => 4 Iron (Fe3+) + 2 H2O | periplasm | 1.16.3.1 | - | -
Iron (III) transport via ABC system (periplasm to cytoplasm) | ATP [cytosol] + Iron (Fe3+) [periplasm] + H2O [cytosol] => ADP [cytosol] + Iron (Fe3+) [cytosol] + H+ [cytosol] + Phosphate [cytosol] | several | 3.6.3.30 | k141_57_46 or (k141_57_46 and k141_64_56) | -
Mercury (Hg+2) ABC transporter (periplasm) | ATP [cytosol] + H2O [cytosol] + Mercury charged 2 [cytosol] => ADP [cytosol] + H+ [cytosol] + Mercury charged 2 [periplasm] + Phosphate [cytosol] | several | - | k141_44_198 or k141_44_93 | -
Magnesium (+2) transport in via diffusion | Magnesium [periplasm] => Magnesium [cytosol] | several | - | k141_32_35 | -
Magnesium (Mg+2) ABC transporter (ubtake, periplasm) | ATP [cytosol] + H2O [cytosol] + Magnesium [periplasm] => ADP [cytosol] + H+ [cytosol] + Magnesium [cytosol] + Phosphate [cytosol] | several | 3.6.3.2 | k141_12_86 or k141_8_9 | -
Nitrious oxide transport (diffusion) | Nitrous oxide [periplasm] <=> Nitrous oxide [cytosol] | several | - | none (spontaneous) | -
Sodium proton antiporter (H:NA is 2) (periplasm) | 2 H+ [periplasm] + Sodium [cytosol] => 2 H+ [cytosol] + Sodium [periplasm] | several | - | k141_8_43 | -
Sodium transport out via proton antiport (cytoplasm to periplasm) | H+ [periplasm] + Sodium [cytosol] => H+ [cytosol] + Sodium [periplasm] | several | - | k141_46_125 or k141_8_80 | -
Ammonia reversible transport (periplasm) | Ammonium [periplasm] <=> Ammonium [cytosol] | several | - | none (spontaneous) | -
O2 transport via diffusion (periplasm) | O2 [periplasm] <=> O2 [cytosol] | several | - | none (spontaneous) | -
Salmochelin S4 Fe III transport via ABC system periplasm | ATP [cytosol] + H2O [cytosol] + Salmochelin-S4-Fe-III [periplasm] => ADP [cytosol] + H+ [cytosol] + Phosphate [cytosol] + Salmochelin-S4-Fe-III [cytosol] | several | - | k141_44_354 and k141_44_355 | -
Salmochelin S4 Fe III reduction Fe III unloading | FADH2 + 2 Salmochelin-S4-Fe-III => FAD + 2 Fe2+ + 4 H+ + 2 Salmochelin-S4 | cytosol | - | - | -
Salmochelin S4 transport secretion periplasm | H+ [periplasm] + Salmochelin-S4 [periplasm] => H+ [cytosol] + Salmochelin-S4 [extracellular space] | several | - | - | -
Sulfate transport in via proton symport (periplasm to cytoplasm) | H+ [periplasm] + Sulfate [periplasm] => H+ [cytosol] + Sulfate [cytosol] | several | - | k141_46_138 | -
Sulfate transport via ABC system (periplasm) | ATP [cytosol] + H2O [cytosol] + Sulfate [periplasm] => ADP [cytosol] + H+ [cytosol] + Phosphate [cytosol] + Sulfate [cytosol] | several | 3.6.3.25 | k141_42_202 or k141_44_493 | -
Thiosulfate transport via ABC system (periplasm) | ATP [cytosol] + H2O [cytosol] + Thiosulfate [periplasm] => ADP [cytosol] + H+ [cytosol] + Phosphate [cytosol] + Thiosulfate [cytosol] | several | 3.6.3.25 | k141_42_202 or k141_44_493 | -
Cadmium (Cd+2) ABC transporter (periplasm) | ATP [cytosol] + Cadmium [cytosol] + H2O [cytosol] => ADP [cytosol] + Cadmium [periplasm] + H+ [cytosol] + Phosphate [cytosol] | several | 3.6.3.3, 3.6.3.46 | k141_44_198 or k141_44_93 | -
Cadmium (+2) transport in via permease (no H+) | Cadmium [periplasm] => Cadmium [cytosol] | several | - | k141_8_166 | -
Cadmium (Cd+2) transport out via proton antiport (periplasm) | Cadmium [cytosol] + H+ [periplasm] => Cadmium [periplasm] + H+ [cytosol] | several | - | k141_44_34 | -
Chloride transport out via proton antiport (2:1) (periplasm) | 2 Chloride [cytosol] + H+ [periplasm] => 2 Chloride [periplasm] + H+ [cytosol] | several | - | k141_46_1 | -
Chloride ion transport in via diffusion (periplasm) | Chloride [periplasm] => Chloride [cytosol] | several | - | k141_46_1 | -
Cobalt (Co+2) ABC transporter (periplasm) | ATP [cytosol] + Co2+ [cytosol] + H2O [cytosol] => ADP [cytosol] + Co2+ [periplasm] + H+ [cytosol] + Phosphate [cytosol] | several | - | k141_44_198 or k141_44_93 or k141_46_70 | -
Cobalt transport in via permease (no H+) | Co2+ [periplasm] => Co2+ [cytosol] | several | - | k141_32_35 or k141_8_166 | -
Cobalt (Co+2) transport out via proton antiport (periplasm) | Co2+ [cytosol] + H+ [periplasm] => Co2+ [periplasm] + H+ [cytosol] | several | - | k141_44_34 | -
Cobalt II transport via ABC system periplasm I | ATP [cytosol] + Co2+ [periplasm] + H2O [cytosol] => ADP [cytosol] + Co2+ [cytosol] + H+ [cytosol] + Phosphate [cytosol] | several | - | k141_44_88 or k141_46_70 | -
Copper (Cu+2) ABC transporter (periplasm) | ATP [cytosol] + Copper [cytosol] + H2O [cytosol] => ADP [cytosol] + Copper [periplasm] + H+ [cytosol] + Phosphate [cytosol] | several | 3.6.3.4 | k141_44_198 or k141_44_93 | -
Copper transport in via permease (no H+) | Copper [periplasm] => Copper [cytosol] | several | - | k141_8_166 | -
Potassium ABC transporter (periplasm) | ATP [cytosol] + H2O [cytosol] + Potassium [periplasm] => ADP [cytosol] + H+ [cytosol] + Potassium [cytosol] + Phosphate [cytosol] | several | 3.6.3.10, 3.6.3.12 | (k141_44_197 and k141_44_198) or (k141_44_197 and k141_44_198 and k141_44_199) or (k141_44_197 and k141_44_198 and k141_44_201) | -
Potassium transport out via proton antiport (periplasm) | H+ [periplasm] + Potassium [cytosol] => H+ [cytosol] + Potassium [periplasm] | several | - | k141_44_463 or k141_45_14 | -
Potassium transport in via proton symport (periplasm) | H+ [periplasm] + Potassium [periplasm] => H+ [cytosol] + Potassium [cytosol] | several | - | k141_12_36 or k141_57_137 or (k141_12_36 and k141_57_137) | -
Manganese (Mn+2) transport out via proton antiport (periplasm) | H+ [periplasm] + Manganese [cytosol] => H+ [cytosol] + Manganese [periplasm] | several | - | k141_44_34 | -
Manganese transport in via permease (no H+) | Manganese [periplasm] => Manganese [cytosol] | several | - | k141_8_166 | -
Manganese Mn2 transport via ABC system periplasm | ATP [cytosol] + H2O [cytosol] + Manganese [periplasm] => ADP [cytosol] + H+ [cytosol] + Manganese [cytosol] + Phosphate [cytosol] | several | 3.6.3.35 | k141_42_79 or k141_57_202 or (k141_44_354 and k141_57_142) or (k141_57_142 and k141_57_202) | -
Nickle (Ni+2) ABC transporter (periplasm) | ATP [cytosol] + H2O [cytosol] + Nickel [cytosol] => ADP [cytosol] + H+ [cytosol] + Nickel [periplasm] + Phosphate [cytosol] | several | 3.6.3.24 | k141_44_198 or k141_44_93 | -
Nickel (+2) transport in via permease (no H+) | Nickel [periplasm] => Nickel [cytosol] | several | - | k141_32_35 | -
Nickle (Ni+2) transport out via proton antiport (periplasm) | H+ [periplasm] + Nickel [cytosol] => H+ [cytosol] + Nickel [periplasm] | several | - | k141_44_34 | -
Nickel transport via ABC system (uptake, periplasm) | ATP [cytosol] + H2O [cytosol] + Nickel [periplasm] => ADP [cytosol] + H+ [cytosol] + Nickel [cytosol] + Phosphate [cytosol] | several | 3.6.3.24 | k141_46_70 or k141_57_226 | -
Zinc (Zn+2) ABC transporter, efflux (periplasm) | ATP [cytosol] + H2O [cytosol] + Zinc [cytosol] => ADP [cytosol] + H+ [cytosol] + Phosphate [cytosol] + Zinc [periplasm] | several | 3.6.3.5 | k141_44_198 or k141_44_93 | -
Zinc transport in via permease (no H+) | Zinc [periplasm] => Zinc [cytosol] | several | - | k141_8_166 | -
Zinc (Zn+2) transport out via proton antiport (periplasm) | H+ [periplasm] + Zinc [cytosol] => H+ [cytosol] + Zinc [periplasm] | several | - | k141_44_34 | -
Zinc (Zn+2) transport via ABC system (periplasm) | ATP [cytosol] + H2O [cytosol] + Zinc [periplasm] => ADP [cytosol] + H+ [cytosol] + Phosphate [cytosol] + Zinc [cytosol] | several | 3.6.3.5 | k141_42_79 or k141_57_202 or (k141_57_142 and k141_57_202) | -

Genes: k141_8_165, k141_44_198, k141_44_93, k141_44_34, k141_8_166, k141_46_1, k141_46_70, k141_32_35, k141_44_88, k141_37_44, k141_44_354, k141_57_142, k141_39_2, k141_64_56, k141_44_355, k141_57_46, k141_44_119, k141_44_197, k141_44_199, k141_44_201, k141_12_36, k141_57_137, k141_44_463, k141_45_14, k141_12_86, k141_8_9, k141_42_79, k141_57_202, k141_8_43, k141_46_125, k141_8_80, k141_57_226, k141_46_138, k141_42_202, k141_44_493

Subsystem: Inorganic Ion Transport and Metabolism